Organism: Aeromonas caviae Ae398
Category: Metabolite Pathway / Metabolic
Propagated by homology from SMP0000906

Summary
The synthesis of amino sugars and nucleotide sugars starts with the phosphorylation of N-Acetylmuramic acid (MurNac) through its transport from the periplasmic space to the cytoplasm. Once in the cytoplasm, MurNac and water undergo a reversible reaction through a N-acetylmuramic acid 6-phosphate etherase, producing a D-lactic acid and N-Acetyl-D-Glucosamine 6-phosphate. This latter compound can also be introduced into the cytoplasm through a phosphorylating PTS permase in the inner membrane that allows for the transport of N-Acetyl-D-glucosamine from the periplasmic space. N-Acetyl-D-Glucosamine 6-phosphate can also be obtained from chitin dependent reactions. Chitin is hydrated through a bifunctional chitinase to produce chitobiose. This in turn gets hydrated by a beta-hexosaminidase to produce N-acetyl-D-glucosamine. The latter undergoes an atp dependent phosphorylation leading to the production of N-Acetyl-D-Glucosamine 6-phosphate. N-Acetyl-D-Glucosamine 6-phosphate is then be deacetylated in order to produce Glucosamine 6-phosphate through a N-acetylglucosamine-6-phosphate deacetylase. This compound can either be isomerized or deaminated into Beta-D-fructofuranose 6-phosphate through a glucosamine-fructose-6-phosphate aminotransferase and a glucosamine-6-phosphate deaminase respectively. Glucosamine 6-phosphate undergoes a reversible reaction to glucosamine 1 phosphate through a phosphoglucosamine mutase. This compound is then acetylated through a bifunctional protein glmU to produce a N-Acetyl glucosamine 1-phosphate. N-Acetyl glucosamine 1-phosphate enters the nucleotide sugar synthesis by reacting with UTP and hydrogen ion through a bifunctional protein glmU releasing pyrophosphate and a Uridine diphosphate-N-acetylglucosamine.This compound can either be isomerized into a UDP-N-acetyl-D-mannosamine or undergo a reaction with phosphoenolpyruvic acid through UDP-N-acetylglucosamine 1-carboxyvinyltransferase releasing a phosphate and a UDP-N-Acetyl-alpha-D-glucosamine-enolpyruvate. UDP-N-acetyl-D-mannosamine undergoes a NAD dependent dehydrogenation through a UDP-N-acetyl-D-mannosamine dehydrogenase, releasing NADH, a hydrogen ion and a UDP-N-Acetyl-alpha-D-mannosaminuronate, This compound is then used in the production of enterobacterial common antigens. UDP-N-Acetyl-alpha-D-glucosamine-enolpyruvate is reduced through a NADPH dependent UDP-N-acetylenolpyruvoylglucosamine reductase, releasing a NADP and a UDP-N-acetyl-alpha-D-muramate. This compound is involved in the D-glutamine and D-glutamate metabolism.

Pathway: Amino Sugar and Nucleotide Sugar Metabolism II (SMP0438860)